263.91 (emmamglass/PATHGENN): Reactions with no subsystem
Organism: Francisella tularensis
86 reactions and 72 genes.
The model names genes by KEGG entries, such as tjr:TherJR_1765. These are probably homologs, not this organism's own genes.

reaction | equation | compartment | EC | gene rule | PMID
rxn26310_c: Pled | 2 GTP <-> 2 PPi + cdiGMP + 2 H+ | cytosol | 2.7.7.65 | tjr:TherJR_1765 or mpy:Mpsy_1340 or mbu:Mbur_2108 | -
rxn16623_c: 4-amino-4-deoxy-alpha-L-arabinopyranosyl ditrans,octacis-undecaprenyl phosphate:KDO2-lipid A 4-amino-4-deoxy-alpha-L-arabinopyranosyltransferase | kdo2-lipid a + Undecaprenyl phosphate alpha-L-Ara4N <-> alpha-Kdo-(2->4)-alpha-Kdo-(2->6)-[4-P-L-Ara4N]-lipid A + (2Z,6Z,10Z,14Z,18Z,22Z,26Z,30Z,34E,38E)-3,7,11,15,19,23,27,31,35,39,43-undecamethyltetratetraconta-2,6,10,14,18,22,26,30,34,38,42-undecaen-1-yl phosphate | cytosol | 2.4.2.43 | geo:Geob_1553 | -
rxn22826_c: Undecaprenyl Phosphate-Alpha-L-Ara4N Transferase | Lipid IV(A) + Undecaprenyl phosphate alpha-L-Ara4N <-> Lipid IIA + (2Z,6Z,10Z,14Z,18Z,22Z,26Z,30Z,34E,38E)-3,7,11,15,19,23,27,31,35,39,43-undecamethyltetratetraconta-2,6,10,14,18,22,26,30,34,38,42-undecaen-1-yl phosphate | cytosol | 2.4.2.43 | geo:Geob_1553 | -
rxn22827_c: Undecaprenyl Phosphate-Alpha-L-Ara4N Transferase | kdo2-lipid iva + Undecaprenyl phosphate alpha-L-Ara4N <-> 4'-alpha-L-Ara4N-alpha-KDO-(2->4)-alpha-KDO-(2->6)-lipid IVA + (2Z,6Z,10Z,14Z,18Z,22Z,26Z,30Z,34E,38E)-3,7,11,15,19,23,27,31,35,39,43-undecamethyltetratetraconta-2,6,10,14,18,22,26,30,34,38,42-undecaen-1-yl phosphate | cytosol | 2.4.2.43 | geo:Geob_1553 | -
rxn16485_c: UDP-glucose:ditrans,octacis-undecaprenyl-phosphate glucose phosphotransferase | (2Z,6Z,10Z,14Z,18Z,22Z,26Z,30Z,34E,38E)-3,7,11,15,19,23,27,31,35,39,43-undecamethyltetratetraconta-2,6,10,14,18,22,26,30,34,38,42-undecaen-1-yl phosphate + UDP-glucose <-> alpha-D-Glucopyranosyl-diphospho-ditrans,octacis-undecaprenol + UMP | cytosol | 2.7.8.31 | pbor:BSF38_00473 or bbt:BBta_1068 | -
rxn06429_c: NADH:(quinone-acceptor) oxidoreductase | Vitamin K + NADH + H+ <-> Reduced Vitamin K + NAD | cytosol | 1.6.5.2 | ftu:FTT_0212c or fto:X557_03670 or dat:HRM2_16600 or esj:SJ05684_b55300 or ftn:FTN_1280 | -
rxn03094_c: Glycodeoxycholate amidohydrolase | Glycodeoxycholate + H2O <-> Deoxycholate + Glycine | cytosol | 3.5.1.24 | bvs:BARVI_00680 or mtun:MTUNDRAET4_3160 or nsa:Nitsa_1273 | -
protein_rxn: Protein biosynthesis | 0.5 L-Alanine + 0.25 L-Arginine + 0.5 L-Asparagine + 0.5 L-Aspartate + 0.05 L-Cysteine + 0.25 L-Glutamine + 0.5 L-Glutamate + 0.5 Glycine + 0.05 L-Histidine + 0.5 L-Isoleucine + 0.5 L-Leucine + 0.5 L-Lysine + 0.25 L-Methionine + 0.5 L-Phenylalanine + 0.25 L-Proline + 0.5 L-Serine + 0.5 L-Threonine + 0.05 L-Tryptophan + 0.25 L-Tyrosine + 0.5 L-Valine + H2O + 20 ATP -> Protein biosynthesis + 20 ADP + 20 Phosphate | cytosol | - | - | -
biomass_GmNeg: Biomass Reaction | 0.4 Protein biosynthesis + 0.15 RNA transcription + 0.05 DNA replication + 0.05 Lipid + 0.2 Cofactor Pool + 20 H2O + 20 ATP -> Biomass + 20 ADP + 20 Phosphate | cytosol | - | - | -
rxn03095_c: Taurodeoxycholate amidohydrolase | Taurodeoxycholate + H2O <-> Taurine + Deoxycholate | cytosol | 3.5.1.24 | bvs:BARVI_00680 or mtun:MTUNDRAET4_3160 or nsa:Nitsa_1273 | -
rxn03380_c: L-Serine hydro-lyase (adding homocysteine) | L-Serine + Selenohomocysteine <-> Selenocystathionine + H2O | cytosol | 4.2.1.22 | ftl:FTL_1174 | -
rxn34626_c: (S)-2-Acetolactate pyruvate-lyase (carboxylating) | 2-Hydroxyethyl-ThPP + Pyruvate <-> TPP + (2S)-2-hydroxy-2-methyl-3-oxobutanoate | cytosol | 2.2.1.6 | fto:X557_04795 or ftn:FTN_1042 or ftz:CH68_982 | -
rxn31792_c: (S)-2-Aceto-2-hydroxybutanoate pyruvate-lyase (carboxylating) | 2-Oxobutyrate + 2-Hydroxyethyl-ThPP <-> 2-Aceto-2-hydroxybutanoate + TPP | cytosol | 2.2.1.6 | fto:X557_04795 or ftn:FTN_1042 or ftz:CH68_982 | -
rxn33391_c: 2-Acetolactate pyruvate-lyase (carboxylating) | Pyruvate + 2-Hydroxyethyl-ThPP <-> TPP + ALCTT | cytosol | 2.2.1.6 | fto:X557_04795 or ftn:FTN_1042 or ftz:CH68_982 | -
rxn31397_c: Methanol Hydrogen Peroxide Oxidoreductase | Methanol + H2O2 -> Formaldehyde + 2 H2O | cytosol | 1.11.1.21, 1.11.1.6, 1.11.1.7 | fth:FTH_1458 | -
rxn02875_c: N-Acetylmuramoyl-Ala amidohydrolase | N-Acetylmuramoyl-Ala + H2O <-> N-Acetyl-D-muramoate + L-Alanine | cytosol | 3.5.1.28 | rli:RLO149_c011420 or btf:YBT020_06015 | -
rxn16334_c: menaquinol:O2 oxidoreductase (H+-transporting) | O2 + 2 Menaquinol <-> 2 H2O + 2 mql7 | cytosol | 1.10.3.12 | bmd:BMD_1861 or pjd:Pjdr2_0127 or tvu:AB849_008550 or tvu:AB849_008545 | -
rxn38078_c: Dihydrolipoamide Dehydrogenase | Dihydrolipoamide + NAD <-> Lipoamide + NADH + H+ | cytosol | 1.8.1.4 | ftl:FTL_0311 or ftw:FTW_0810 or stj:SALIVA_0696 | -
rxn30541_c: 3-Methyl-2-Oxobutanoate:Lipoamide Oxidoreductase(Decarboxylating And Acceptor-2-Methylpropanoylating) | H+ + 3-Methyl-2-oxobutanoate + Lipoamide -> S-(2-Methylpropionyl)-dihydrolipoamide + CO2 | cytosol | 1.2.4.4 | phm:PSMK_10410 | -
rxn31250_c: 2-oxoisovalerate dehydrogenase, putative / 3-methyl-2-oxobutanoate dehydrogenase, putative / branched-chain alpha-keto acid dehydrogenase E1 alpha subunit, putative | 2-Oxo-3-methylvalerate + H+ + Lipoamide <-> S-(2-Methylbutanoyl)-dihydrolipoamide + CO2 | cytosol | 1.2.4.4 | phm:PSMK_10410 | -
rxn38276_c: PYRUVATEDECARB-RXN | Pyruvate + H+ + Lipoamide -> CO2 + S-Acetyldihydrolipoamide | cytosol | 1.2.4.1 | fto:X557_01665 | -
rxn34789_c: glutathione-disulfide reductase | NADH + H+ + Oxidized glutathione <-> NAD + 2 GSH | cytosol | 1.8.1.7 | ftw:FTW_0853 or ftu:FTT_0955c | -
rxn03264_c: Atp:L-Selenomethione S-Adenosyltransferase | Selenomethionine + H2O + ATP <-> Se-Adenosylselenomethionine + Phosphate + PPi + H+ | cytosol | 2.5.1.6 | ftl:FTL_1739 | -
rxn03372_c: ATP:adenylylsulfate 3'-phosphotransferase | Adenylylselenate + ATP <-> 3'-Phosphoadenylylselenate + ADP + H+ | cytosol | 2.7.1.25 | brk:CWS35_01960 or pmob:HG718_01310 or ftl:FTL_1036 or bja:bll1475 | -
rxn06485_c: tRNA-guanine:queuine tRNA-ribosyltransferase | Base Q + tRNA guanine <-> tRNA queuine + Guanine | cytosol | 2.4.2.29 | psf:PSE_3210 or ftl:FTL_0843 | -
rxn35518_c: Aconitate Hydratase, Glyoxysome | Citrate <-> Isocitrate | cytosol | 4.2.1.3 | fto:X557_09140 | -
rxn16221_c: CTP:tRNA cytidylyltransferase | tRNA with a 3' cytidine + CTP <-> tRNA with a 3' CC + PPi + H+ | cytosol | 2.7.7.72 | ftl:FTL_1669 | -
rxn16223_c: ATP:tRNA adenylyltransferase | tRNA with a 3' CC + ATP <-> tRNA with a 3' CCA end + PPi + H+ | cytosol | 2.7.7.72 | ftl:FTL_1669 | -
rxn03431_c: rxn03431 | NA 1986 + Pyrroloquinoline-quinone -> PQQH2 + 2-Propyn-1-al | cytosol | 1.1.2.8 | mars:A8C75_12620 | -
rxn32956_c: 2-Propyn-1-al:NAD+ oxidoreductase | H2O + NAD + 2-Propyn-1-al <-> Propynoate + NADH + 2 H+ | cytosol | 1.2.1.3 | sld:T261_0279 or ftd:AS84_1566 | -
rxn37889_c: 1.3.1.10-RXN | Acyl-[acyl-carrier protein] + NADP <-> trans-2,3-Dehydroacyl-[acyl-carrier protein] + NADPH + H+ | cytosol | 1.3.1.10, 1.3.1.104, 1.3.1.39 | ftu:FTT_0782 or fto:X557_07470 | -
rxn14132_c: [enzyme]-S-sulfanylcysteine:tRNA-uridine sulfurtransferase(ATP-hydrolysing) | tRNA uridine + C15812 + ATP <-> tRNA containing s2U + C15811 + PPi + AMP | cytosol | 2.8.1.4 | fto:X557_00370 | -
rxn35454_c: (FeFe)-hydrogenase | 2 H+ + 2 Reducedferredoxin <-> H2 + 2 Oxidizedferredoxin | cytosol | 1.12.7.2, 1.12.99.- | thg:TCELL_1277 or barc:AOA65_1904 or cpo:COPRO5265_0933 | -
rxn16443_c: All-Trans-8'-Apo-Beta-Carotenal:Oxygen 15,15'-Oxidoreductase (Bond-Cleaving) | 8'-Apo-beta-caroten-8'-al + O2 -> (2E,4E,6E)-2,6-Dimethylocta-2,4,6-trienedial + Retinal | cytosol | 1.13.11.75, 1.14.99.41 | frm:BBG19_1150 | -
rxn13976_c: tRNA containing 5-carboxymethylaminomethyl-2-thiouridine:oxygenoxidoreductase | tRNA containing cnm5s2U + H2O + O2 <-> tRNA containing 5-aminomethyl-2-thiouridine + H2O2 + Glyoxalate | cytosol | 1.5.3.- | fpt:BZ13_53 or nba:CUN60_06555 | -
rxn14216_c: S-adenosyl-L-methionine:tRNA 5-methylaminomethyl-2-thiouridinemethyltransferase | tRNA containing 5-aminomethyl-2-thiouridine + S-Adenosyl-L-methionine <-> tRNA containing 5-methylaminomethyl-2-thiouridylate + S-Adenosyl-homocysteine + H+ | cytosol | 2.1.1.61 | fpt:BZ13_53 or nba:CUN60_06555 | -
rxn04051_c: precorrin-6Y C5,15-methyltransferase (decarboxylating) | Cobalt-precorrin 6B + 2 S-Adenosyl-L-methionine <-> Cobalt-precorrin 8 + CO2 + 2 S-Adenosyl-homocysteine + H+ | cytosol | 2.1.1.132 | mvn:Mevan_0536 | -
rxn31437_c: Nicotinate Nucleotide Pyrophosphate Phosphoribosyltransferase Carboxylating | H+ + 5 PRPP + 3 Quinolinate -> 6 PPi + 13 CO + 3 Nicotinate ribonucleotide | cytosol | - | fto:X557_07170 | -
rxn11663_c: 4-(phosphonooxy)threonine:NAD oxidoreductase | NAD + 4-(Phosphonooxy)-threonine -> NADH + CO2 + 3-Amino-2-oxopropyl phosphate | cytosol | 1.1.1.262 | rhj:HZY79_12550 | -
rxn33557_c: 3alpha,7alpha-Dihydroxy-5beta-cholestan-26-al:NAD+ oxidoreductase | 3alpha,7alpha-Dihydroxy-5beta-cholestan-26-al + H2O + NAD <-> 3alpha,7alpha-Dihydroxy-5beta-cholestanate + NADH + 2 H+ | cytosol | 1.2.1.3 | sld:T261_0279 or ftd:AS84_1566 | -
rxn32605_c: dTDPglucose 4-epimerase | dTDPglucose <-> dTDP-galactose | cytosol | 5.1.3.2 | nmr:Nmar_0168 or ftl:FTL_1430 or ftu:FTT_1462c | -
rxn32810_c: 3'(2'),5'-BISPHOSPHATE-NUCLEOTIDASE-RXN | Adenosine 3-5-bisphosphate + H2O -> Phosphate + AMP | cytosol | 3.1.3.7 | dal:Dalk_2742 | -
rxn06817_c: (5-L-Glutamyl)-Peptide:Se-Methylselenocysteine 5-Glutamyltransferase | Se-Methylselenocysteine + (5-L-Glutamyl)-peptide <-> 5-L-Glutamyl-Se-methylselenocysteine + Peptide | cytosol | 2.3.2.2 | fth:FTH_0767 | -
rxn31675_c: gamma-glutamyltranspeptidase family protein | Leukotriene C4 + H2O <-> LTD4 + 2-Aminoglutaric acid | cytosol | 2.3.2.2 | fth:FTH_0767 | -
rxn31443_c: Gamma Glutamyl Beta Aminopropiononitrile Amidohydrolase | 2-Aminoglutaric acid + H+ + L-3-Cyanoalanine -> gamma-Glutamyl-3-aminopropiononitrile + H2O + CO2 | cytosol | - | fth:FTH_0767 | -
rxn01684_c: Purine-Nucleoside:Phosphate Ribosyltransferase | Purine + Ribose 1-phosphate -> Nebularine + Phosphate | cytosol | 2.4.2.1 | ftw:FTW_1473 | -
rxn03092_c: 4-Carboxy-2-oxo-3-hexenedioate delta2,delta4-2-oxo,delta3-isomerase | 4-Carboxy-2-oxo-3-hexenedioate <-> 4-Carboxy-2-hydroxyhexa-2,4-dienedioate | cytosol | 5.3.3.10 | nba:CUN60_02350 | -
rxn33884_c: Cytochrome C Oxidase | O2 + 4 H+ + 4 Cytochrome c2+ <-> 2 H2O + 4 Cytochrome c3+ | cytosol | 1.7.2.1, 1.9.3.1 | bgo:BM43_1044 | -
rxn33497_c: Fructokinase | ATP + D-Fructose <-> ADP + H+ + D-fructose-6-phosphate | cytosol | 2.7.1.1, 2.7.1.4 | ftl:FTL_1492 | -
rxn06522_c: Monocarboxylic acid amide amidohydrolase | Monocarboxylic acid amide + H2O <-> NH3 + Carboxylic acid | cytosol | 3.5.1.4 | vei:Veis_0353 or lagg:B0E33_10030 | -
rxn15882_c: ATP:N-acetyl-D-glucosamine 1-phosphotransferase | ATP + N-Acetyl-beta-D-glucosamine <-> 2-acetamido-2-deoxy-1-O-phosphonato-alpha-D-glucopyranose + ADP + H+ | cytosol | 2.7.1.162 | labr:CHH27_22135 | -
rxn31528_c: Protein N6 Octanoyl Lysine Sulfur Sulfurtransferase | 2 S + S-Adenosyl-L-methionine + Protein N6-(octanoyl)lysine <-> L-Methionine + H+ + 5'-Deoxyadenosine + Protein N6-(lipoyl)lysine | cytosol | - | fto:X557_04850 | -
rna_rxn: RNA transcription | 0.5 CTP + 0.5 UTP + 2 ATP + 0.5 GTP + H2O -> RNA transcription + 2 ADP + 2 Phosphate + PPi | cytosol | - | - | -
dna_rxn: DNA replication | dATP + 0.5 dCTP + TTP + 0.5 dGTP + 4 ATP + H2O -> DNA replication + 4 ADP + 4 Phosphate + PPi | cytosol | - | - | -
rxn16346_c: ubiquinol:O2 oxidoreductase | O2 + 2 QH2 -> 2 H2O + 2 Q | cytosol | 1.10.3.10, 1.10.3.11 | - | -
rxn00399_c: L-Arginine,NADPH:oxygen oxidoreductase (nitric-oxide-forming) | NADPH + 3 O2 + 2 L-Arginine -> 2 Citrulline + 2 NO + 2 H2O + NADP + H+ | cytosol | 1.14.13.39 | - | -
rxn03990_c: nitric oxide, NAD(P)H2:oxygen oxidoreductase | NADH + 2 O2 + 2 NO -> NAD + H+ + 2 Nitrate | cytosol | 1.14.12.17 | - | -
rxn10095_c: 4-amino-2-methyl-5-phosphomethylpyrimidine synthetase | H2O + AIR -> 2 Formate + 4 H+ + 4-Amino-5-phosphomethyl-2-methylpyrimidine | cytosol | - | - | -
rxn10954_c: Fatty Acid Biosynthesis (N-C18:0) | 16 NADPH + 15 H+ + Acetoacetyl-ACP + 7 Malonyl-acyl-carrierprotein- -> 8 H2O + 16 NADP + 7 CO2 + 7 ACP + Octadecanoyl-ACP | cytosol | - | - | -
rxn08088_c: 1-octadecanoyl-sn-glycerol 3-phosphate O-acyltransferase (n-C18:0) | 1-octadecanoyl-sn-glycerol 3-phosphate + Octadecanoyl-ACP + 2 H+ -> 1,2-dioctadecanoyl-sn-glycerol 3-phosphate + ACP | cytosol | 2.3.1.51 | - | -
rxn08311_c: CDP-diacylglycerol synthetase (n-C18:0) | CTP + 1,2-dioctadecanoyl-sn-glycerol 3-phosphate -> CDP-1,2-dioctadecanoylglycerol + PPi + H+ | cytosol | 2.7.7.41 | - | -
rxn09113_c: Phosphatidylglycerol synthase (n-C18:0) | Glycerol-3-phosphate + CDP-1,2-dioctadecanoylglycerol -> Phosphatidylglycerophosphate dioctadecanoyl + CMP | cytosol | 2.7.8.5 | - | -
rxn09106_c: phosphatidylglycerol phosphate phosphatase (n-C18:0) | H2O + Phosphatidylglycerophosphate dioctadecanoyl -> Phosphate + H+ + Phosphatidylglycerol dioctadecanoyl | cytosol | 3.1.3.27 | - | -
lipid_rxn: Lipid composition | 0.005 Phosphatidylglycerophosphate ditetradecanoyl + 0.005 Phosphatidylglycerophosphate dihexadecanoyl + 0.005 Phosphatidylglycerol dioctadecanoyl + 0.005 Diglucosyl-1,2 dimyristoylglycerol + 0.005 Diglucosyl-1,2 dipalmitoylglycerol + 0.005 Monoglucosyl-1,2 dipalmitoylglycerol + 0.005 Monoglucosyl-1,2 dimyristoylglycerol -> Lipid | cytosol | - | - | -
rxn08551_c: glycerol-3-phosphate acyltransferase (C18:0) | H+ + Glycerol-3-phosphate + Octadecanoyl-ACP -> ACP + 1-octadecanoyl-sn-glycerol 3-phosphate | cytosol | 2.3.1.15 | - | -
rxn10202_c: Glycerol-3-Phosphate: Acyl-Coa Acyltransferase (16:0) | H+ + Glycerol-3-phosphate + Palmitoyl-CoA -> CoA + 1-hexadecanoyl-sn-glycerol 3-phosphate | cytosol | 2.3.1.15 | - | -
rxn10211_c: palmitoyl-1-acylglycerol-3-phosphate O-acyltransferase | 1-hexadecanoyl-sn-glycerol 3-phosphate + Palmitoyl-CoA -> 1,2-dihexadecanoyl-sn-glycerol 3-phosphate + CoA | cytosol | 2.3.1.51 | - | -
rxn08309_c: CDP-diacylglycerol synthetase (n-C16:0) | CTP + 1,2-dihexadecanoyl-sn-glycerol 3-phosphate -> CDP-1,2-dihexadecanoylglycerol + PPi + H+ | cytosol | 2.7.7.41 | - | -
rxn09111_c: Phosphatidylglycerol synthase (n-C16:0) | Glycerol-3-phosphate + CDP-1,2-dihexadecanoylglycerol -> CMP + Phosphatidylglycerophosphate dihexadecanoyl | cytosol | 2.7.8.5 | - | -
rxn09065_c: Phosphatidate phosphatase (n-C16:0) | H2O + 1,2-dihexadecanoyl-sn-glycerol 3-phosphate -> Phosphate + H+ + 1,2-Diacyl-sn-glycerol dihexadecanoyl | cytosol | 3.1.3.4 | - | -
rxn10280_c: palmitoyl-UDP-glucosyltransferase (monoglucosyl) | 1,2-Diacyl-sn-glycerol dihexadecanoyl + UDP-glucose -> UDP + Monoglucosyl-1,2 dipalmitoylglycerol | cytosol | - | - | -
rxn10271_c: palmitoyl-UDP-glucosyltransferase (diglucosyl) | Monoglucosyl-1,2 dipalmitoylglycerol + UDP-glucose -> Diglucosyl-1,2 dipalmitoylglycerol + UDP | cytosol | - | - | -
cofactor_rxn: Cofactor Pool | 0.005 BIOT + 0.005 PAN + 0.005 Pyridoxol + 0.005 Folate + 0.005 Nicotinamide + 0.005 ABEE + 0.005 Riboflavin + 0.005 Thiamin + 0.005 Co2+ + 0.005 Mn2+ + 0.005 Mg + 0.005 Na+ + 0.005 Ca2+ + 0.005 Fe2+ + 0.005 K+ + 0.005 Cl- + 0.005 Acetyl-CoA + 0.0005 CoA + 0.0005 FAD + 0.005 NAD + 0.005 NADH + 0.005 NADP + 0.005 NADPH + 0.005 ATP + 0.005 ADP + 0.5 Phosphate + 0.005 PPi + 0.005 GTP + 0.005 GDP -> Cofactor Pool | cytosol | - | - | -
rxn08547_c: glycerol-3-phosphate acyltransferase (C14:0) | Glycerol-3-phosphate + Myristoyl-ACP -> ACP + 1-tetradecanoyl-sn-glycerol 3-phosphate | cytosol | 2.3.1.15 | - | -
rxn08084_c: 1-tetradecanoyl-sn-glycerol 3-phosphate O-acyltransferase (n-C14:0) | 1-tetradecanoyl-sn-glycerol 3-phosphate + H+ + Myristoyl-ACP -> 1,2-ditetradecanoyl-sn-glycerol 3-phosphate + ACP | cytosol | 2.3.1.51 | - | -
rxn08307_c: CDP-diacylglycerol synthetase (n-C14:0) | CTP + 1,2-ditetradecanoyl-sn-glycerol 3-phosphate -> CDP-1,2-ditetradecanoylglycerol + PPi + H+ | cytosol | 2.7.7.41 | - | -
rxn09109_c: Phosphatidylglycerol synthase (n-C14:0) | Glycerol-3-phosphate + CDP-1,2-ditetradecanoylglycerol -> CMP + Phosphatidylglycerophosphate ditetradecanoyl | cytosol | 2.7.8.5 | - | -
rxn09063_c: Phosphatidate phosphatase (n-C14:0) | H2O + 1,2-ditetradecanoyl-sn-glycerol 3-phosphate -> Phosphate + H+ + 1,2-Diacyl-sn-glycerol ditetradecanoyl | cytosol | 3.1.3.4 | - | -
rxn10281_c: myristoyl-UDP-glucosyltransferase (monoglucosyl) | 1,2-Diacyl-sn-glycerol ditetradecanoyl + UDP-glucose -> Monoglucosyl-1,2 dimyristoylglycerol + UDP | cytosol | - | - | -
rxn10272_c: myristoyl-UDP-glucosyltransferase (diglucosyl) | UDP-glucose + Monoglucosyl-1,2 dimyristoylglycerol -> UDP + Diglucosyl-1,2 dimyristoylglycerol | cytosol | - | - | -
rxn13893_c: protoporphyrinogen oxidase anaerobic | ProtoporphyrinogenIX -> 6 H+ + Protoporphyrin | cytosol | - | - | -
rxn34705_c: Acetyl-Coa Carboxylase (Biotin-Dependent) | Carboxybiotin-carboxyl-carrier protein + Acetyl-CoA <-> Holo-[carboxylase] + Malonyl-CoA | cytosol | 6.4.1.2 | ftq:RO31_0402 or ftu:FTT_1498c | -
rxn05291_c: B-Ketoacyl Synthetase (Palmitate, N-C16:0) | 14 NADPH + Acetyl-CoA + 20 H+ + 7 Malonyl-CoA -> 6 H2O + 14 NADP + 8 CoA + 7 CO2 + Palmitate | cytosol | - | - | -
rxn34708_c: biotin carboxylase | ATP + H2CO3 + Holo-[carboxylase] <-> ADP + Phosphate + H+ + Carboxybiotin-carboxyl-carrier protein | cytosol | 6.3.4.14 | fto:X557_08185 | -
rxn32294_c: Hydrogen-sulfide:ferredoxin oxidoreductase | 7 H+ + Selenite + 6 Reducedferredoxin -> 3 H2O + Selenide + 6 Oxidizedferredoxin | cytosol | 1.8.7.1 | - | -
rxn06418_c: Hydrogen selenide:NADP+ oxidoreductase | 3 H2O + 3 NADPH + Selenide -> 3 NADP + 10 H+ + Selenite | cytosol | 1.8.1.2 | - | -